One subsystem of Path2Models BMID000000140373, a genome-scale metabolic model of Thermoplasma acidophilum (strain ATCC 25905 / DSM 1728 / JCM 9062 / NBRC 15155 / AMRC-C165): 3 reactions and 2 genes.
The model assigns no subsystems; reactions are grouped by the KEGG pathway of their KEGG reaction, so a group may be only a fragment of its pathway. Arrows are two-way because the pipeline did not curate directions.

reaction | equation | compartment | EC | gene rule | PMID
ATP:glycerol 3-phosphotransferase | H(+) + sn-glycerol 3-phosphate(2-) + ADP <=> ATP + alditol | intracellular | 2.7.1.30 | Ta1096 | -
sn-glycerol-3-phosphate phosphohydrolase | H2O + sn-glycerol 3-phosphate(2-) <=> alditol + phosphate | intracellular | 3.1.3.21 | Ta1096 | -
D-Glyceraldehyde:NAD+ oxidoreductase | H2O + D-glyceraldehyde + NAD(+) <=> 2 H(+) + NADH(2-) + D-glycerate | intracellular | 1.2.1.3 | Ta0439 | -

Subsystem: Glycerolipid metabolism